Tyrosine, Tryptophan, and Phenylalanine Metabolism in Corynebacterium phoceense MC1
Subsystem of EMBL GEMs Corynebacterium phoceense MC1, a genome-scale metabolic model of Corynebacterium phoceense MC1. It holds 20 reactions and 21 genes.
The model file names no subsystems; reactions are grouped by the subsystem or pathway that their identifiers have in BiGG, VMH, KEGG or MetaCyc, so a group may be only a fragment of its pathway.

1. 3-deoxy-D-arabino-heptulosonate 7-phosphate synthetase, EC 2.5.1.54
   D-Erythrose 4-phosphate + H2O + Phosphoenolpyruvate → 2-Dehydro-3-deoxy-D-arabino-heptonate 7-phosphate + Phosphate  (cytosol)
   Genes: BN9444_RS06580 or BN9444_RS11105

2. 3-dehydroquinate synthase, EC 4.2.3.4
   2-Dehydro-3-deoxy-D-arabino-heptonate 7-phosphate → 3-Dehydroquinate + Phosphate  (cytosol)
   Genes: aroB

3. 3-dehydroquinate dehydratase, irreversible, EC 4.2.1.10
   3-Dehydroquinate → 3-Dehydroshikimate + H2O  (cytosol)
   Genes: aroQ

4. Shikimate dehydrogenase, EC 1.1.1.282
   3-Dehydroshikimate + H+ + NADPH ⇌ NADP+ + Shikimate  (cytosol)
   Genes: BN9444_RS09235 or BN9444_RS03230

5. Shikimate kinase, EC 2.7.1.71
   ATP + Shikimate → ADP + H+ + Shikimate 5-phosphate  (cytosol)
   Genes: BN9444_RS09210

6. 3-phosphoshikimate 1-carboxyvinyltransferase, EC 2.5.1.19
   Phosphoenolpyruvate + Shikimate 5-phosphate ⇌ 5-O-(1-Carboxyvinyl)-3-phosphoshikimate + Phosphate  (cytosol)
   Genes: aroA

7. Chorismate synthase, EC 4.2.3.5
   5-O-(1-Carboxyvinyl)-3-phosphoshikimate → Chorismate + Phosphate  (cytosol)
   Genes: aroC

8. Anthranilate synthase, EC 4.1.3.27
   Chorismate + L-Glutamine → Anthranilate + L-Glutamate + H+ + Pyruvate  (cytosol)
   Genes: BN9444_RS03885 and trpD

9. Anthranilate phosphoribosyltransferase, EC 2.4.2.18
   Anthranilate + 5-Phospho-alpha-D-ribose 1-diphosphate → Diphosphate + N-(5-Phospho-D-ribosyl)anthranilate  (cytosol)
   Genes: trpD

10. Phosphoribosylanthranilate isomerase (irreversible), EC 5.3.1.24
   N-(5-Phospho-D-ribosyl)anthranilate → 1-(2-Carboxyphenylamino)-1-deoxy-D-ribulose 5-phosphate  (cytosol)
   Genes: priA or trpCF

11. Indole-3-glycerol-phosphate synthase, EC 4.1.1.48
   1-(2-Carboxyphenylamino)-1-deoxy-D-ribulose 5-phosphate + H+ → C'-(3-Indolyl)-glycerol 3-phosphate + CO2 + H2O  (cytosol)
   Genes: WP_066487232.1 or trpCF

12. Tryptophan synthase (indoleglycerol phosphate), EC 4.2.1.20
   C'-(3-Indolyl)-glycerol 3-phosphate + L-Serine → Glyceraldehyde 3-phosphate + H2O + L-Tryptophan  (cytosol)
   Genes: trpB and trpA

13. Tryptophan synthase (indoleglycerol phosphate), EC 4.2.1.20
   C'-(3-Indolyl)-glycerol 3-phosphate → Glyceraldehyde 3-phosphate + Indole  (cytosol)
   Genes: trpB and trpA

14. Tryptophan synthase (indole), EC 4.2.1.20
   Indole + L-Serine → H2O + L-Tryptophan  (cytosol)
   Genes: trpB and trpA

15. Phenylalanine transaminase, EC 2.6.1.9
   2-Oxoglutarate + L-Phenylalanine ⇌ L-Glutamate + Phenylpyruvate  (cytosol)
   Genes: BN9444_RS11935 or dapC

16. Tyrosine transaminase, EC 2.6.1.1, 2.6.1.5, 2.6.1.57
   2-Oxoglutarate + L-Tyrosine ⇌ 3-(4-Hydroxyphenyl)pyruvate + L-Glutamate  (cytosol)
   Genes: BN9444_RS11935 or dapC

17. Chorismate mutase, EC 5.4.99.5
   Chorismate → Prephenate  (cytosol)

18. Prephenate dehydrogenase, EC 1.3.1.12
   NAD+ + Prephenate → 3-(4-Hydroxyphenyl)pyruvate + CO2 + NADH  (cytosol)

19. Prephenate dehydratase, EC 4.2.1.91
   H+ + Prephenate → CO2 + H2O + Phenylpyruvate  (cytosol)
   Genes: pheA

20. Indole 3 pyruvate decarboxylase, EC 4.1.1.74
   H+ + Indolepyruvate ⇌ CO2 + Indole 3 acetaldehyde  (cytosol)
   Genes: BN9444_RS12020 or WP_077210022.1